Glycine and Serine Metabolism in Bacillus subtilis subsp. subtilis str. 168
Subsystem of TanL1_transposed_filled_constrained (YahyaFarooqi/AntiGEM), a genome-scale metabolic model of Bacillus subtilis subsp. subtilis str. 168. It holds 4 reactions and 4 genes.
The model file names no subsystems; reactions are grouped by the subsystem or pathway that their identifiers have in BiGG, VMH, KEGG or MetaCyc, so a group may be only a fragment of its pathway.

1. Phosphoglycerate dehydrogenase (PGCD), EC 1.1.1.95
   3-Phospho-D-glycerate + Nicotinamide adenine dinucleotide -> 3-Phosphohydroxypyruvate + H+ + Nicotinamide adenine dinucleotide - reduced  (cytosol)
   Genes: serA
   Rhea 12644, 12643; KEGG R01513; MetaNetX MNXR102527

2. Phosphoserine transaminase (PSERT), EC 2.6.1.52
   3-Phosphohydroxypyruvate + L-Glutamate -> 2-Oxoglutarate + O-Phospho-L-serine  (cytosol)
   Genes: serC
   Rhea 14331, 14329; KEGG R04173; MetaNetX MNXR103225

3. Phosphoserine phosphatase (L-serine) (PSP_L), EC 3.1.3.3
   H2O + O-Phospho-L-serine -> Phosphate + L-Serine  (cytosol)
   Genes: rsbX
   Rhea 21208, 21211; KEGG R00582; MetaNetX MNXR103260

4. Glycine hydroxymethyltransferase, reversible (GHMT2r), EC 2.1.2.1
   L-Serine + 5,6,7,8-Tetrahydrofolate -> Glycine + H2O + 5,10-Methylenetetrahydrofolate  (cytosol)
   Genes: glyA
   Rhea 15481, 15483; KEGG R00945; MetaNetX MNXR100142

Genes: glyA, serC, rsbX, serA